AUG15_reduced_model_CF_WT_P4_Bio141 (LewisLabUCSD/iCHO3K): PROPANOATE METABOLISM
Organism: an organism or community that the file does not name
9 reactions and 17 genes.

- nicotinamide adenine dinucleotide + 3-hydroxypropanoate => proton + nicotinamide adenine dinucleotide - reduced + malonate semialdehyde in the mitochondrion. 3-hydroxypropionate dehydrogenase (EC 1.1.1.59), no gene assigned.
- coenzyme a + nicotinamide adenine dinucleotide + malonate semialdehyde => acetyl-coa + nicotinamide adenine dinucleotide - reduced + co2 in the mitochondrion. methylmalonate-semialdehyde dehydrogenase (malonic semialdehyde), mitochondrial (EC 1.2.1, 1.2.1.18, 1.2.1.27), encoded by Aldh6a1.
- nicotinamide adenine dinucleotide + 2 hydroxybutyrate c4h7o3 <=> proton + nicotinamide adenine dinucleotide - reduced + 2-oxobutanoate in the cytosol. 2-Hydroxybutyrate:NAD+ oxidoreductase (EC 1.1.1.27), encoded by Ldha or Ldhb or Uevld or Ldhd or LOC100770821 or LOC100751672.
- atp c10h12n5o13p3 + coenzyme a + acetoacetate => amp c10h12n5o7p + diphosphate + acetoacetyl-coa in the cytosol. Acetoacetyl-CoA:acetate CoA-transferase (EC 6.2.1.16), encoded by Aacs.
- atp c10h12n5o13p3 + coenzyme a + propionate (n-c3:0) => phosphate + adp c10h12n5o10p2 + propanoyl-coa in the cytosol. acetate-CoA ligase (ADP-forming) (EC 6.2.1.13), encoded by Acss2.
- atp c10h12n5o13p3 + coenzyme a + propionate (n-c3:0) => amp c10h12n5o7p + diphosphate + propanoyl-coa in the cytosol. acetyl-CoA synthase (propionate) (EC 6.2.1.17), encoded by Aacs or Acss2.
- proton + acetoacetate => co2 + Acetone in the mitochondrion. Acetoacetate decarboxylation (irreversible), mitochondrial (EC 4.1.1.4), no gene assigned.
- coenzyme a + nicotinamide adenine dinucleotide + 2-oxobutanoate <=> nicotinamide adenine dinucleotide - reduced + co2 + propanoyl-coa in the mitochondrion. EC:1.2.7.2, encoded by Bckdha and Bckdhb and Dld and LOC100759869.
- flavin adenine dinucleotide oxidized + propanoyl-coa => flavin adenine dinucleotide reduced + acryloyl-coa(4-) in the mitochondrion. Propanoyl-CoA:FAD 2,3-oxidoreductase, mitochondrial (EC 1.3.8.7), encoded by Acad8 or Acad9 or Acads or Acadsb.

Genes: Ldha, Ldhb, Uevld, Ldhd, LOC100770821, LOC100751672, Aacs, Acss2, Aldh6a1, Acad8, Acad9, Acads, Acadsb, Bckdha, Bckdhb, Dld, LOC100759869